One subsystem of m9-EX_glyc_e:5.0-deletion_Ar1_Ar2Context_Model (extrevaro/e-merlin), a genome-scale metabolic model of Escherichia coli str. K-12 substr. MG1655: 4 reactions.
The model file names no subsystems; reactions are grouped by the subsystem or pathway that their identifiers have in BiGG, VMH, KEGG or MetaCyc, so a group may be only a fragment of its pathway.

Boundary reactions, cytosol, leaves the system: P-Cresol; 5'-deoxyribose; S-Adenosyl-4-methylthio-2-oxobutanoate; (2R,4S)-2-methyl-2,3,3,4-tetrahydroxytetrahydrofuran.

Subsystem: Intracellular demand